L-phenylalanine biosynthesis I in an organism or community that the file does not name
Subsystem of filtered-Reactions.tbl (DriesClose/Validation-PaRMMoSaHN), a genome-scale metabolic model of an organism or community that the file does not name. It holds 4 reactions and 4 genes.

- 2-Oxoglutarate + L-Tryptophan <=> L-Glutamate + Indolepyruvate in the cytosol. L-Tryptophan:2-oxoglutarate aminotransferase (EC 2.6.1.1, 2.6.1.57, 2.6.1.27), encoded by EGBHEG_00200 or EGBHEG_09735 or EGBHEG_10665. KEGG R00684; MetaNetX MNXR104947.
- 2-Oxoglutarate + L-Phenylalanine <=> L-Glutamate + Phenylpyruvate in the cytosol. L-Phenylalanine:2-oxoglutarate aminotransferase (EC 2.6.1.1, 2.6.1.57, 2.6.1.27), encoded by EGBHEG_00200 or EGBHEG_09735 or EGBHEG_10665. MetaNetX MNXR102631.
- 2-Oxoglutarate + 5-Hydroxy-L-tryptophan <=> L-Glutamate + 5-Hydroxyindolepyruvate in the cytosol. 5-Hydroxy-L-tryptophan:2-oxoglutarate aminotransferase (EC 2.6.1.1, 2.6.1.57, 2.6.1.27), encoded by EGBHEG_00200 or EGBHEG_09735 or EGBHEG_10665. MetaNetX MNXR107675.
- Chorismate => Prephenate in the cytosol. Chorismate pyruvatemutase (EC 5.4.99.5), encoded by EGBHEG_08280. KEGG R01715; MetaNetX MNXR96708.

Genes: EGBHEG_00200, EGBHEG_09735, EGBHEG_10665, EGBHEG_08280